A KEGG organism pathway
Organism: Ornithodoros turicata (relapsing fever tick) (Eukaryotes > Animals > other Arthropods > Chelicerates)
Projected from a reference pathway through KEGG orthologs, so not all of it need apply to this organism.
Only part of this genome's gene assignments is listed here.

Reaction sequence 1 (genes listed for only part of it)
1) Oxaloacetate + Acetyl-CoA <=> Citrate. Citrate + CoA <=> Acetyl-CoA + H2O + Oxaloacetate (R00351, EC 2.3.3.1). Catalysed by citrate synthase: kdn (135367147).
2) Citrate => Isocitrate. Citrate <=> cis-Aconitate + H2O (R01325, EC 4.2.1.3). Catalysed by aconitate hydratase: 135375169, 135386275. Then: Isocitrate <=> cis-Aconitate + H2O (R01900, EC 4.2.1.3). Catalysed by aconitate hydratase: 135375169, 135386275. Alternatively: Citrate <=> Isocitrate (R01324, EC 4.2.1.3). Catalysed by aconitate hydratase: 135375169, 135386275.
3) Isocitrate => 2-Oxoglutarate. Reaction R01899 then R00268 or R00267 or R00709.

Reaction sequence 2 (genes listed for only part of it)
1) Acetyl-CoA + Oxaloacetate <=> Citrate. Reaction R00351 (kdn), as in step 1 of reaction sequence 1.
2) Citrate => Isocitrate. Reaction R01325 (135375169, 135386275), as in step 2 of reaction sequence 1. Then: Reaction R01900 (135375169, 135386275), as in step 2 of reaction sequence 1. Alternatively: Reaction R01324 (135375169, 135386275), as in step 2 of reaction sequence 1.
3) Isocitrate => 2-Oxoglutarate. Reaction R01899 then R00268 or R00267 or R00709.
4) 2-Oxoglutarate + Enzyme N6-(lipoyl)lysine => [Dihydrolipoyllysine-residue succinyltransferase] S-succinyldihydrolipoyllysine. 2-Oxoglutarate + Thiamin diphosphate <=> 3-Carboxy-1-hydroxypropyl-ThPP + CO2 (R00621, EC 1.2.4.2). Catalysed by 2-oxoglutarate dehydrogenase E1 component: Nc73EF (135368409). Then: 3-Carboxy-1-hydroxypropyl-ThPP + Enzyme N6-(lipoyl)lysine <=> [Dihydrolipoyllysine-residue succinyltransferase] S-succinyldihydrolipoyllysine + Thiamin diphosphate (R03316, EC 1.2.4.2). Catalysed by 2-oxoglutarate dehydrogenase E1 component: Nc73EF. Alternatively: 2-Oxoglutarate + Enzyme N6-(lipoyl)lysine <=> [Dihydrolipoyllysine-residue succinyltransferase] S-succinyldihydrolipoyllysine + CO2 (R01700, EC 1.2.4.2). Catalysed by 2-oxoglutarate dehydrogenase E1 component: Nc73EF.
5) [Dihydrolipoyllysine-residue succinyltransferase] S-succinyldihydrolipoyllysine => Succinyl-CoA + Enzyme N6-(dihydrolipoyl)lysine. Reaction R02570.
6) Enzyme N6-(dihydrolipoyl)lysine => Enzyme N6-(lipoyl)lysine. Enzyme N6-(dihydrolipoyl)lysine + NAD+ <=> Enzyme N6-(lipoyl)lysine + NADH + H+ (R07618, EC 1.8.1.4). Catalysed by dihydrolipoyl dehydrogenase: 135388288.
7) Succinyl-CoA <=> Succinate. GTP + Succinate + CoA <=> GDP + Orthophosphate + Succinyl-CoA (R00432, EC 6.2.1.4). Catalysed by succinyl-CoA synthetase alpha subunit: Scsalpha1 (135377345). Alternatively: ITP + Succinate + CoA <=> IDP + Orthophosphate + Succinyl-CoA (R00727, EC 6.2.1.4). Catalysed by succinyl-CoA synthetase alpha subunit: Scsalpha1.
8) Succinate <=> Fumarate. Quinone + Succinate <=> Hydroquinone + Fumarate (R02164, EC 1.3.5.1). Catalysed by succinate dehydrogenase (ubiquinone) flavoprotein subunit: SdhA (135394257); succinate dehydrogenase (ubiquinone) iron-sulfur subunit: 135371029.
9) Fumarate <=> (S)-Malate. (S)-Malate <=> Fumarate + H2O (R01082, EC 4.2.1.2). Catalysed by fumarate hydratase, class II: 135397299.
10) (S)-Malate <=> Oxaloacetate. (S)-Malate + NAD+ <=> Oxaloacetate + NADH + H+ (R00342, EC 1.1.1.37). Catalysed by malate dehydrogenase: Mdh1 (135397416); malate dehydrogenase: Mdh2 (135371099).

Reaction sequence 3 (genes listed for only part of it)
1) alpha-D-Glucose => alpha-D-Glucose 6-phosphate. Reaction R01786 or R02189 or R09085.
2) alpha-D-Glucose 6-phosphate <=> D-Fructose 6-phosphate (R13199, EC 5.3.1.9). Catalysed by glucose-6-phosphate isomerase: Pgi (135377967).
3) D-Fructose 6-phosphate => D-Fructose 1,6-bisphosphate. Reaction R00756 or R05805.
4) D-Fructose 1,6-bisphosphate <=> Glycerone phosphate + D-Glyceraldehyde 3-phosphate (R01068, EC 4.1.2.13). Catalysed by fructose-bisphosphate aldolase, class I: Ald1 (135371134).
5) Glycerone phosphate <=> D-Glyceraldehyde 3-phosphate. D-Glyceraldehyde 3-phosphate <=> Glycerone phosphate (R01015, EC 5.3.1.1). Catalysed by triosephosphate isomerase (TIM): Tpi (135371051).
6) D-Glyceraldehyde 3-phosphate <=> 3-Phospho-D-glyceroyl phosphate. D-Glyceraldehyde 3-phosphate + Orthophosphate + NAD+ <=> 3-Phospho-D-glyceroyl phosphate + NADH + H+ (R01061, EC 1.2.1.12). Catalysed by glyceraldehyde 3-phosphate dehydrogenase (phosphorylating): 135370848.
7) 3-Phospho-D-glyceroyl phosphate <=> 3-Phospho-D-glycerate. Reaction R01512.
8) 3-Phospho-D-glycerate <=> 2-Phospho-D-glycerate. Reaction R01518.
9) 2-Phospho-D-glycerate <=> Phosphoenolpyruvate. 2-Phospho-D-glycerate <=> Phosphoenolpyruvate + H2O (R00658, EC 4.2.1.11). Catalysed by enolase 1/2/3: Eno (135371205).
10) Phosphoenolpyruvate => Pyruvate. ATP + Pyruvate <=> ADP + Phosphoenolpyruvate (R00200, EC 2.7.1.40). Catalysed by pyruvate kinase: 135385568.

Reaction sequence 4 (genes listed for only part of it)
1) Formaldehyde => Glycerone. Reaction R01440.
2) Glycerone => Glycerone phosphate. ATP + Glycerone <=> ADP + Glycerone phosphate (R01011, EC 2.7.1.29). Catalysed by triose/dihydroxyacetone kinase / FAD-AMP lyase (cyclizing): 135401541.
3) Glycerone phosphate <=> D-Fructose 1,6-bisphosphate. Reaction R01068 (Ald1), as in step 4 of reaction sequence 3.
4) D-Fructose 1,6-bisphosphate => D-Fructose 6-phosphate. D-Fructose 1,6-bisphosphate + H2O <=> D-Fructose 6-phosphate + Orthophosphate (R00762, EC 3.1.3.11). Catalysed by fructose-1,6-bisphosphatase I: fbp (135388766).

Reaction sequence 5 (genes listed for only part of it)
1) beta-D-Glucose 6-phosphate => D-Glucono-1,5-lactone 6-phosphate. Reaction R02736 or R10907.
2) D-Glucono-1,5-lactone 6-phosphate => 6-Phospho-D-gluconate. Reaction R02035.
3) 6-Phospho-D-gluconate => D-Ribulose 5-phosphate. 6-Phospho-D-gluconate + NADP+ <=> D-Ribulose 5-phosphate + CO2 + NADPH + H+ (R01528, EC 1.1.1.44). Catalysed by 6-phosphogluconate dehydrogenase: Pgd (135369909). Alternatively: 6-Phospho-D-gluconate + NAD+ <=> D-Ribulose 5-phosphate + CO2 + NADH + H+ (R10221, EC 1.1.1.343). Catalysed by 6-phosphogluconate dehydrogenase: Pgd.

Further reactions
  Propanoyl-CoA => (S)-Methylmalonyl-CoA. ATP + Propanoyl-CoA + HCO3- <=> ADP + Orthophosphate + (S)-Methylmalonyl-CoA (R01859, EC 6.4.1.3). Catalysed by propionyl-CoA carboxylase beta subunit: 135366731.
  (R)-Methylmalonyl-CoA <=> Succinyl-CoA (R00833, EC 5.4.99.2). Catalysed by methylmalonyl-CoA mutase: 135387816.
  D-Erythrose 4-phosphate + Glycerone phosphate => Sedoheptulose 1,7-bisphosphate. Sedoheptulose 1,7-bisphosphate <=> Glycerone phosphate + D-Erythrose 4-phosphate (R01829, EC 4.1.2.13). Catalysed by fructose-bisphosphate aldolase, class I: Ald1.
  Pyruvate => Oxaloacetate. ATP + Pyruvate + HCO3- <=> ADP + Orthophosphate + Oxaloacetate (R00344, EC 6.4.1.1). Catalysed by pyruvate carboxylase: PCB (135396615).
  Hydrogen peroxide => Oxygen. 2 Hydrogen peroxide <=> Oxygen + 2 H2O (R00009, EC 1.11.1.6). Catalysed by catalase: 135400873.
  Glycine => Ammonia. Glycine + Tetrahydrofolate + NAD+ <=> 5,10-Methylenetetrahydrofolate + Ammonia + CO2 + NADH + H+ (R01221, EC 1.4.1.27). Catalysed by dihydrolipoyl dehydrogenase: 135388288.
  Oxaloacetate <=> L-Aspartate. L-Aspartate + 2-Oxoglutarate <=> Oxaloacetate + L-Glutamate (R00355, EC 2.6.1.1). Catalysed by aspartate aminotransferase, cytoplasmic: Got1 (135377297); aspartate aminotransferase, mitochondrial: Got2 (135388116).
  Propanoyl-CoA => Propenoyl-CoA. Electron-transferring flavoprotein + Propanoyl-CoA <=> Reduced electron-transferring flavoprotein + Propenoyl-CoA (R04432, EC 1.3.8.1). Catalysed by butyryl-CoA dehydrogenase: Arc42 (135370960).
  3-Oxopropanoate => Acetyl-CoA. 3-Oxopropanoate + CoA + NAD+ <=> Acetyl-CoA + CO2 + NADH + H+ (R00705, EC 1.2.1.18, 1.2.1.27). Catalysed by malonate-semialdehyde dehydrogenase (acetylating) / methylmalonate-semialdehyde dehydrogenase: 135397106.
  3-Oxopropanoate => Acetyl-CoA. 3-Oxopropanoate + CoA + NADP+ <=> Acetyl-CoA + CO2 + NADPH + H+ (R00706, EC 1.2.1.18). Catalysed by malonate-semialdehyde dehydrogenase (acetylating) / methylmalonate-semialdehyde dehydrogenase: 135397106.
  (S)-Malate <=> Pyruvate + CO2. (S)-Malate + NADP+ <=> Pyruvate + CO2 + NADPH + H+ (R00216, EC 1.1.1.40). Catalysed by malate dehydrogenase (oxaloacetate-decarboxylating)(NADP+): Men (135401159).
  Dihydrolipoylprotein => Lipoylprotein. Dihydrolipoylprotein + NAD+ <=> Lipoylprotein + NADH + H+ (R03815, EC 1.8.1.4). Catalysed by dihydrolipoyl dehydrogenase: 135388288.
  O-Phospho-L-serine => L-Serine. O-Phospho-L-serine + H2O <=> L-Serine + Orthophosphate (R00582, EC 3.1.3.3). Catalysed by phosphoserine phosphatase: aay (135369683).
  D-Ribose 5-phosphate <=> 5-Phospho-alpha-D-ribose 1-diphosphate. ATP + D-Ribose 5-phosphate <=> AMP + 5-Phospho-alpha-D-ribose 1-diphosphate (R01049, EC 2.7.6.1). Catalysed by ribose-phosphate pyrophosphokinase: Prps (135394697).
  2-Oxoglutarate <=> L-Glutamate. L-Glutamate + NADP+ + H2O <=> 2-Oxoglutarate + Ammonia + NADPH + H+ (R00248, EC 1.4.1.3). Catalysed by glutamate dehydrogenase (NAD(P)+): Gdh (135368758).
  Pyruvate => Acetyl-CoA. Pyruvate + CoA + NAD+ <=> Acetyl-CoA + CO2 + NADH + H+ (R00209, EC 1.2.1.104). Catalysed by pyruvate dehydrogenase E1 component subunit beta: Pdhb (135371176); dihydrolipoyl dehydrogenase: 135388288.
  Butanoyl-CoA => Crotonoyl-CoA. Butanoyl-CoA + FAD <=> FADH2 + Crotonoyl-CoA (R01175, EC 1.3.8.1). Catalysed by butyryl-CoA dehydrogenase: Arc42.
  2-Oxoglutarate => Succinyl-CoA. 2-Oxoglutarate + CoA + NAD+ <=> Succinyl-CoA + CO2 + NADH + H+ (R08549, EC 1.2.1.105). Catalysed by 2-oxoglutarate dehydrogenase E1 component: Nc73EF; dihydrolipoyl dehydrogenase: 135388288.
  alpha-D-Glucose 6-phosphate <=> beta-D-Fructose 6-phosphate (R02740, EC 5.3.1.9). Catalysed by glucose-6-phosphate isomerase: Pgi.
  D-Glucono-1,5-lactone => D-Gluconic acid. D-Glucono-1,5-lactone + H2O <=> D-Gluconic acid (R01519, EC 3.1.1.17). Catalysed by gluconolactonase: 135397631.

Name of this pathway: Carbon metabolism - Ornithodoros turicata (relapsing fever tick)
KEGG pathway oti01200
Class: Pathway map

Carbon metabolism is the most basic aspect of life. This map presents an overall view of central carbon metabolism, where the number of carbons is shown for each compound denoted by a circle, excluding a cofactor (CoA, CoM, THF, or THMPT) that is replaced by an asterisk. The map contains carbon utilization pathways of glycolysis (map00010), pentose phosphate pathway (map00030), and citrate cycle (map00020), and six known carbon fixation pathways (map00710 and map00720) as well as some pathways of methane metabolism (map00680). The six carbon fixation pathways are: (1) reductive pentose phosphate cycle (Calvin cycle) in plants and cyanobacteria that perform oxygenic photosynthesis, (2) reductive citrate cycle in photosynthetic green sulfur bacteria and some chemolithoautotrophs, (3) 3-hydroxypropionate bi-cycle in photosynthetic green nonsulfur bacteria, two variants of 4-hydroxybutyrate pathways in Crenarchaeota called (4) hydroxypropionate-hydroxybutyrate cycle and (5) dicarboxylate-hydroxybutyrate cycle, and (6) reductive acetyl-CoA pathway in methanogenic bacteria.

Modules complete in this genome
  Citrate cycle, first carbon oxidation, oxaloacetate => 2-oxoglutarate (M00010)
  PRPP biosynthesis, ribose-5P => PRPP (M00005)
